Phenylalanine metabolism in Halomonas huangheensis
Subsystem of KBase model GCF_001431725.1, a genome-scale metabolic model of Halomonas huangheensis. It holds 6 reactions and 11 genes.
The model file names no subsystems; reactions are grouped by the subsystem or pathway that their identifiers have in BiGG, VMH, KEGG or MetaCyc, so a group may be only a fragment of its pathway.

1. 2-phenylacetamide amidohydrolase, EC 3.5.1.4
   H2O + H+ + 2-Phenylacetamide <=> NH3 + PACT  (cytosol)
   Genes: AR456_RS07550 and AR456_RS02125
   KEGG R02540

2. L-Phenylalanine,tetrahydrobiopterin:oxygen oxidoreductase (4-hydroxylating), EC 1.14.16.1
   O2 + L-Phenylalanine + Tetrahydrobiopterin => H2O + L-Tyrosine + Dihydrobiopterin  (cytosol)
   Genes: AR456_RS08350
   KEGG R01795

3. 3-phenylpropanoate,NADH:oxygen oxidoreductase (2,3-hydroxylating), EC 1.14.12.19
   NADH + O2 + H+ + Phenylpropanoate => NAD + cis-3-(3-carboxyethyl)-3,5-cyclohexadiene-1,2-diol  (cytosol)
   Genes: AR456_RS06935
   KEGG R06782

4. (S)-3-hydroxyacyl-CoA:NAD+ oxidoreductase, EC 1.1.1.157, 1.1.1.35
   NAD + 4 H+ + (3S)-3-Hydroxyadipyl-CoA <=> NADH + 3-Oxoadipyl-CoA  (cytosol)
   Genes: AR456_RS07230 and AR456_RS09280 and AR456_RS09285 and AR456_RS05670
   KEGG R06941

5. L-Phenylalanine:2-oxoglutarate aminotransferase, EC 2.6.1.1, 2.6.1.5, 2.6.1.57
   2-Oxoglutarate + L-Phenylalanine <=> L-Glutamate + Phenylpyruvate  (cytosol)
   Genes: AR456_RS19100
   KEGG R00694

6. Phenylpyruvate:oxygen oxidoreductase (hydroxylating,decarboxylating), EC 1.13.11.27
   O2 + Phenylpyruvate => CO2 + 2-Hydroxyphenylacetate  (cytosol)
   Genes: AR456_RS08395 and AR456_RS17800
   KEGG R01372

Genes: AR456_RS07550, AR456_RS02125, AR456_RS08395, AR456_RS17800, AR456_RS08350, AR456_RS06935, AR456_RS07230, AR456_RS09280, AR456_RS09285, AR456_RS05670, AR456_RS19100